Histidine metabolism in Bifidobacterium adolescentis ATCC 15703
Subsystem of AGORA2 Bifidobacterium adolescentis ATCC 15703, a genome-scale metabolic model of Bifidobacterium adolescentis ATCC 15703, version 2.01. It holds 10 reactions and 9 genes.

reaction | equation | compartment | EC | gene rule | PMID
ATPPRT: ATP phosphoribosyltransferase | ATP + 5-Phospho-alpha-D-ribose 1-diphosphate => Diphosphate + 1-(5-Phosphoribosyl)-ATP | cytosol | 2.4.2.17 | 367928.6.862_1.peg | -
PRATPP: phosphoribosyl-ATP pyrophosphatase | H2O + 1-(5-Phosphoribosyl)-ATP => H+ + Diphosphate + 1-(5-Phosphoribosyl)-AMP | cytosol | 3.6.1.31 | 367928.6.861_4.peg | -
PRAMPC: phosphoribosyl-AMP cyclohydrolase | H2O + 1-(5-Phosphoribosyl)-AMP => 1-(5-Phosphoribosyl)-5-[(5-phosphoribosylamino)methylideneamino]imidazole-4-carboxamide | cytosol | 3.5.4.19 | 367928.6.855_5.peg | -
PRMICI: 1-(5-phosphoribosyl)-5-[(5-phosphoribosylamino)methylideneamino)imidazole-4-carboxamide isomerase | 1-(5-Phosphoribosyl)-5-[(5-phosphoribosylamino)methylideneamino]imidazole-4-carboxamide <=> 5-[(5-phospho-1-deoxyribulos-1-ylamino)methylideneamino]-1-(5-phosphoribosyl)imidazole-4-carboxamide | cytosol | 5.3.1.16 | 367928.6.1204_6.peg | -
IG3PS: Imidazole-glycerol-3-phosphate synthase | L-glutamine + 5-[(5-phospho-1-deoxyribulos-1-ylamino)methylideneamino]-1-(5-phosphoribosyl)imidazole-4-carboxamide => 5-Amino-1-(5-Phospho-D-ribosyl)imidazole-4-carboxamide + D-erythro-1-(Imidazol-4-yl)glycerol 3-phosphate + L-glutamate + H+ | cytosol | 2.4.2.- | 367928.6.1205_7.peg | -
IGPDH: imidazoleglycerol-phosphate dehydratase | D-erythro-1-(Imidazol-4-yl)glycerol 3-phosphate => H2O + 3-(Imidazol-4-yl)-2-oxopropyl phosphate | cytosol | 4.2.1.19 | 367928.6.1207_8.peg | -
HSTPTr: Histidinol-phosphate aminotransferase (EC 2.6.1.9) | 2-Oxoglutarate + L-Histidinol phosphate <=> L-glutamate + 3-(Imidazol-4-yl)-2-oxopropyl phosphate | cytosol | 2.6.1.9 | 367928.6.1208_9.peg | -
HISTD: histidinol dehydrogenase | H2O + L-Histidinol + 2 NAD+ => 3 H+ + L-histidine + 2 NADH | cytosol | 1.1.1.23 | 367928.6.1209_15.peg | -
HISTDOX: L-histidinol:NAD+ oxidoreductase | L-Histidinol + NAD+ <=> H+ + L-Histidinal + NADH | cytosol | - | 367928.17.peg.1216 | -
HISTLOX: L-histidinal:NAD+ oxidoreductase | H2O + L-Histidinal + NAD+ => 2 H+ + L-histidine + NADH | cytosol | - | 367928.17.peg.1216 | -

Genes: 367928.6.862_1.peg, 367928.6.1209_15.peg, 367928.17.peg.1216, 367928.6.1208_9.peg, 367928.6.1205_7.peg, 367928.6.1207_8.peg, 367928.6.855_5.peg, 367928.6.861_4.peg, 367928.6.1204_6.peg